Starch and sucrose metabolism in an organism or community that the file does not name
Subsystem of SRR9220570.asm1 (Gibbons-Lab/2021_microbiome_course_data), a genome-scale metabolic model of an organism or community that the file does not name. It holds 13 reactions and 10 genes.
The model file names no subsystems; reactions are grouped by the subsystem or pathway that their identifiers have in BiGG, VMH, KEGG or MetaCyc, so a group may be only a fragment of its pathway.

- Cellobiose + H2O <-> 2 D-Glucose in the cytosol. Beta-glucosidase (EC 3.2.1.21, 3.2.1.74), encoded by k141_9_230 or k141_9_234.
- H2O + Maltose 6'-phosphate <-> D-Glucose 6-phosphate + D-Glucose in the cytosol. Maltose 6  phosphate glucosidase (EC 3.2.1.122), no gene assigned.
- H2O + Sucrose 6-phosphate -> Beta-D-fructose + D-Glucose 6-phosphate in the cytosol. FFSD_2, encoded by k141_9_190.
- 4 ADPglucose -> 4 ADP + Glycogen 4 units linear glucan + 4 H+ in the cytosol. Glycogen synthase  ADPGlc   4 units, no gene assigned.
- Glycogen 4 units linear glucan -> Branching glycogen 4 units in the cytosol. 1 4 alpha glucan branching enzyme  glyg4n   bglyg4n, encoded by k141_29_227.
- Branching glycogen 4 units -> Glycogen 4 units linear glucan in the cytosol. Glycogen debranching enzyme  bglyg4n   glyg4n, encoded by k141_29_245.
- Branching glycogen 4 units + H2O -> Maltotetraose in the cytosol. Isoamylase, encoded by k141_29_245.
- ATP + Maltose <-> ADP + H+ + Alpha-maltose 1-phosphate in the cytosol. RXN-12960, encoded by k141_26_39.
- 2 Alpha-maltose 1-phosphate -> Glycogen 4 units linear glucan + 2 Phosphate in the cytosol. Maltosyltransferase  4 units specific, encoded by k141_23_37.
- H2O + Maltose -> 2 D-Glucose in the cytosol. Alpha glucosidase (EC 3.2.1.20), encoded by k141_17_5 or k141_26_39.
- Maltose + Phosphate -> Beta D Glucose 1 phosphate + D-Glucose in the cytosol. Maltose phosphorylase (EC 2.4.1.8), no gene assigned.
- Beta D Glucose 1 phosphate -> D-Glucose 6-phosphate in the cytosol. PGMT_2, encoded by k141_29_498.
- Maltose + Phosphate -> H2O + Maltose 6'-phosphate in the cytosol. MNXR86162, encoded by k141_13_66.